AGORA2 Eubacterium rectale ERR1022318: Tyrosine metabolism
Organism: Eubacterium rectale ERR1022318
3 reactions and 4 genes.

1. prephenate dehydrogenase (PPND), EC 1.3.1.12
   NAD+ + Prephenate → 3-(4-hydroxyphenyl)pyruvate + CO2 + NADH  (cytosol)
   Genes: ERR1022318.contigs.RAST.CDS.2940

2. Tyrosine Transaminase (TYRTA), EC 2.6.1.1, 2.6.1.5, 2.6.1.57, 2.6.1.9
   2-Oxoglutarate + L-tyrosine ⇌ 3-(4-hydroxyphenyl)pyruvate + L-glutamate  (cytosol)
   Genes: (ERR1022318.contigs.RAST.CDS.921 or ERR1022318.contigs.RAST.CDS.2126) or ERR1022318.contigs.RAST.CDS.2126 or (unknown gene and ERR1022318.contigs.RAST.CDS.2744)

3. PrephenateNADP+ oxidoreductase(decarboxylating) (PPND2), EC 1.3.1.13
   NADP+ + Prephenate → 3-(4-hydroxyphenyl)pyruvate + CO2 + NADPH  (cytosol)
   Genes: ERR1022318.contigs.RAST.CDS.2940